One subsystem of Model Exported from COBRA Toolbox (emilpaulitz/PCM), a genome-scale metabolic model of an organism or community that the file does not name: 37 reactions and 15 genes.

reaction | equation | compartment | EC | gene rule | PMID
L-threonine ammonia-lyase (2-oxobutanoate-forming) | L-Threonine + 0.00838215 prot_G00679 => 2-Oxobutanoate + Ammonia | chloroplast | 4.3.1.19 | ATBur_0_3G18900 | -
(2R,3S)-3-methylmalate:NAD+ oxidoreductase | Nicotinamide adenine dinucleotide - reduced + 2 H+, proton + 2-Oxobutanoate + CO2, carbon dioxide + 1.34583 prot_Q9SA14 => D-erythro-3-Methylmalate + Nicotinamide adenine dinucleotide | chloroplast | 1.1.1.85 | At1g31180 | -
(2R,3S)-3-methylmalate:NAD+ oxidoreductase (reversible) | D-erythro-3-Methylmalate + Nicotinamide adenine dinucleotide + 1.34583 prot_Q9SA14 => Nicotinamide adenine dinucleotide - reduced + 2 H+, proton + 2-Oxobutanoate + CO2, carbon dioxide | chloroplast | 1.1.1.85 | At1g31180 | -
AL synthase | Pyruvate + ThPP, Thiamine pyrophosphate + H+, proton + 0.0345776 prot_G00804 => 2-(alpha-Hydroxyethyl)thiamine diphosphate + CO2, carbon dioxide | chloroplast | 2.2.1.6, 1.2.4.1 | ATBur_0_3G43990 | -
(2R,3S)-3-methylmalate:NAD+ oxidoreductase | Nicotinamide adenine dinucleotide - reduced + 2 H+, proton + 2-Oxobutanoate + CO2, carbon dioxide + 1.33122 prot_P93832 => D-erythro-3-Methylmalate + Nicotinamide adenine dinucleotide | chloroplast | 1.1.1.85 | At1g80560 | -
(2R,3S)-3-methylmalate:NAD+ oxidoreductase (reversible) | D-erythro-3-Methylmalate + Nicotinamide adenine dinucleotide + 1.33122 prot_P93832 => Nicotinamide adenine dinucleotide - reduced + 2 H+, proton + 2-Oxobutanoate + CO2, carbon dioxide | chloroplast | 1.1.1.85 | At1g80560 | -
(2R,3S)-3-methylmalate:NAD+ oxidoreductase | Nicotinamide adenine dinucleotide - reduced + 2 H+, proton + 2-Oxobutanoate + CO2, carbon dioxide + 1.35549 prot_Q9FMT1 => D-erythro-3-Methylmalate + Nicotinamide adenine dinucleotide | chloroplast | 1.1.1.85 | At5g14200 | -
(2R,3S)-3-methylmalate:NAD+ oxidoreductase (reversible) | D-erythro-3-Methylmalate + Nicotinamide adenine dinucleotide + 1.35549 prot_Q9FMT1 => Nicotinamide adenine dinucleotide - reduced + 2 H+, proton + 2-Oxobutanoate + CO2, carbon dioxide | chloroplast | 1.1.1.85 | At5g14200 | -
L-Isoleucine:2-oxoglutarate aminotransferase | alpha-Ketoglutarate, 2-Oxoglutarate + H+, proton + L-Isoleucine + 0.0598707 prot_G00814 => Glutamate + (S)-3-Methyl-2-oxopentanoic acid | chloroplast | 2.6.1.42 | ATBur_0_3G45090 | -
L-Leucine:2-oxoglutarate aminotransferase (reversible) | Glutamate + 4-Methyl-2-oxopentanoate + 0.148821 prot_G00814 => alpha-Ketoglutarate, 2-Oxoglutarate + L-Leucine | chloroplast | 2.6.1.42 | ATBur_0_3G45090 | -
L-Leucine:2-oxoglutarate aminotransferase | alpha-Ketoglutarate, 2-Oxoglutarate + L-Leucine + 0.086095 prot_G00814 => Glutamate + 4-Methyl-2-oxopentanoate | chloroplast | 2.6.1.42 | ATBur_0_3G45090 | -
L-Valine:2-oxoglutarate aminotransferase (reversible) | Glutamate + 3-Methyl-2-oxobutanoate + 0.0598707 prot_G00814 => alpha-Ketoglutarate, 2-Oxoglutarate + L-Valine | chloroplast | 2.6.1.42 | ATBur_0_3G45090 | -
L-Valine:2-oxoglutarate aminotransferase | alpha-Ketoglutarate, 2-Oxoglutarate + L-Valine + 0.0846951 prot_G00814 => Glutamate + 3-Methyl-2-oxobutanoate | chloroplast | 2.6.1.42 | ATBur_0_3G45090 | -
L-Isoleucine:2-oxoglutarate aminotransferase (reversible) | Glutamate + (S)-3-Methyl-2-oxopentanoic acid + 0.0598707 prot_G00814 => alpha-Ketoglutarate, 2-Oxoglutarate + H+, proton + L-Isoleucine | chloroplast | 2.6.1.42 | ATBur_0_3G45090 | -
2-Isopropylmalate hydro-lyase | 2 H+, proton + alpha-Isopropylmalate + 7.76034e-05 prot_G00616 + 0.000159793 prot_G01137 => H2O, water + 2-Isopropylmaleate | chloroplast | 4.2.1.33 | ATBur_0_2G41830 and ATBur_0_4G20520 | -
acetyl-CoA:3-methyl-2-oxobutanoate C-acetyltransferase (thioester-hydrolysing, carboxymethyl-forming); | H2O, water + [FA0705] CoA 2:0 [Acetyl coenzyme A] + 3-Methyl-2-oxobutanoate + 0.0353488 prot_G00133 => H+, proton + alpha-Isopropylmalate + Coenzyme A | chloroplast | 2.3.3.13 | ATBur_0_1G27030 | -
3-Isopropylmalate hydro-lyase | 2 H+, proton + (2R,3S)-3-Isopropylmalate + 7.76034e-05 prot_G00616 + 0.000159793 prot_G01137 => H2O, water + 2-Isopropylmaleate | chloroplast | 4.2.1.33 | ATBur_0_2G41830 and ATBur_0_4G20520 | -
acetyl-CoA:3-methyl-2-oxobutanoate C-acetyltransferase (thioester-hydrolysing, carboxymethyl-forming); | H2O, water + [FA0705] CoA 2:0 [Acetyl coenzyme A] + 3-Methyl-2-oxobutanoate + 0.034979 prot_G00333 => H+, proton + alpha-Isopropylmalate + Coenzyme A | chloroplast | 2.3.3.13 | ATBur_0_1G66160 | -
(2R,3S)-3-isopropylmalate:NAD+ oxidoreductase | H+, proton + (2R,3S)-3-Isopropylmalate + Nicotinamide adenine dinucleotide + 1.10641 prot_G00233 => Nicotinamide adenine dinucleotide - reduced + (2S)-2-Isopropyl-3-oxosuccinate | chloroplast | 1.1.1.85 | ATBur_0_1G72410 | -
2-Oxo-4-methyl-3-carboxypentanoate decarboxylation | (2S)-2-Isopropyl-3-oxosuccinate + 1.10641 prot_G00233 => H+, proton + 4-Methyl-2-oxopentanoate + CO2, carbon dioxide | chloroplast | 1.1.1.85 | ATBur_0_1G72410 | -
(R)-2,3-Dihydroxy-3-methylbutanoate:NADP+ oxidoreductase (isomerizing) (reversible) | Nicotinamide adenine dinucleotide phosphate - reduced + H+, proton + 3-Hydroxy-3-methyl-2-oxobutanoic acid + 3.27932 prot_G00806 => Nicotinamide adenine dinucleotide phosphate + (R)-2,3-dihydroxy-3-methylbutanoate | chloroplast | 1.1.1.86 | ATBur_0_3G53580 | -
(R)-2,3-Dihydroxy-3-methylbutanoate:NADP+ oxidoreductase (isomerizing) | Nicotinamide adenine dinucleotide phosphate + (R)-2,3-dihydroxy-3-methylbutanoate + 3.27932 prot_G00806 => Nicotinamide adenine dinucleotide phosphate - reduced + H+, proton + 3-Hydroxy-3-methyl-2-oxobutanoic acid | chloroplast | 1.1.1.86 | ATBur_0_3G53580 | -
(R)-2,3-Dihydroxy-3-methylpentanoate:NADP+ oxidoreductase (isomerizing) (reversible) | Nicotinamide adenine dinucleotide phosphate - reduced + H+, proton + (R)-3-Hydroxy-3-methyl-2-oxopentanoate + 3.27932 prot_G00806 => Nicotinamide adenine dinucleotide phosphate + (R)-2,3-Dihydroxy-3-methylpentanoate | chloroplast | 1.1.1.86 | ATBur_0_3G53580 | -
(R)-2,3-Dihydroxy-3-methylpentanoate:NADP+ oxidoreductase (isomerizing) | Nicotinamide adenine dinucleotide phosphate + (R)-2,3-Dihydroxy-3-methylpentanoate + 3.27932 prot_G00806 => Nicotinamide adenine dinucleotide phosphate - reduced + H+, proton + (R)-3-Hydroxy-3-methyl-2-oxopentanoate | chloroplast | 1.1.1.86 | ATBur_0_3G53580 | -
rxn05109 | H2O, water + Pyruvate + [FA0705] CoA 2:0 [Acetyl coenzyme A] + H+, proton + 0.44804 prot_standard => (R)-2-Methylmalate + Coenzyme A | chloroplast | 2.3.3.21 | - | -
(R)-2-methylmalate hydro-lyase (2-methylmaleate-forming) | (R)-2-Methylmalate + 0.44804 prot_standard => H2O, water + 2-Methylmaleate | chloroplast | 4.2.1.35 | - | -
acetyl-CoA:3-methyl-2-oxobutanoate C-acetyltransferase (thioester-hydrolysing, carboxymethyl-forming); | H2O, water + [FA0705] CoA 2:0 [Acetyl coenzyme A] + 3-Methyl-2-oxobutanoate + 0.0284173 prot_G01257 => H+, proton + alpha-Isopropylmalate + Coenzyme A | chloroplast | 2.3.3.13 | ATBur_0_5G29790 | -
pyruvate:2-oxobutanoate acetaldehydetransferase (decarboxylating) | Pyruvate + 2 H+, proton + 2-Oxobutanoate + 1.04377 prot_G00804 => (S)-2-Aceto-2-hydroxybutanoate + CO2, carbon dioxide | chloroplast | 2.2.1.6 | ATBur_0_3G43990 | -
(S)-2-Aceto-2-hydroxybutanoate:NADP+ oxidoreductase (isomerizing) | (S)-2-Aceto-2-hydroxybutanoate + 3.27932 prot_G00806 => (R)-3-Hydroxy-3-methyl-2-oxopentanoate | chloroplast | 1.1.1.86 | ATBur_0_3G53580 | -
(S)-2-Aceto-2-hydroxybutanoate:NADP+ oxidoreductase (isomerizing) (reversible) | (R)-3-Hydroxy-3-methyl-2-oxopentanoate + 3.27932 prot_G00806 => (S)-2-Aceto-2-hydroxybutanoate | chloroplast | 1.1.1.86 | ATBur_0_3G53580 | -
acetyl-CoA:3-methyl-2-oxobutanoate C-acetyltransferase (thioester-hydrolysing, carboxymethyl-forming); | H2O, water + [FA0705] CoA 2:0 [Acetyl coenzyme A] + 3-Methyl-2-oxobutanoate + 0.0284401 prot_G01409 => H+, proton + alpha-Isopropylmalate + Coenzyme A | chloroplast | 2.3.3.13 | ATBur_0_5G29800 | -
2-methylmaleate hydratase; | H2O, water + 2-Methylmaleate + 0.44804 prot_standard => D-erythro-3-Methylmalate | chloroplast | 4.2.1.35 | - | -
2-Isopropylmalate hydro-lyase (reversible) | H2O, water + 2-Isopropylmaleate + 7.76034e-05 prot_G00616 + 0.000159793 prot_G01137 => 2 H+, proton + alpha-Isopropylmalate | chloroplast | 4.2.1.33 | ATBur_0_2G41830 and ATBur_0_4G20520 | -
3-Isopropylmalate hydro-lyase (reversible) | H2O, water + 2-Isopropylmaleate + 7.76034e-05 prot_G00616 + 0.000159793 prot_G01137 => 2 H+, proton + (2R,3S)-3-Isopropylmalate | chloroplast | 4.2.1.33 | ATBur_0_2G41830 and ATBur_0_4G20520 | -
(R)-2,3-Dihydroxy-3-methylbutanoate hydro-lyase (reversible) | H2O, water + 3-Methyl-2-oxobutanoate + 0.599089 prot_G00953 => (R)-2,3-dihydroxy-3-methylbutanoate | chloroplast | 4.2.1.9 | ATBur_0_3G33150 | -
(R)-2,3-Dihydroxy-3-methylbutanoate hydro-lyase | (R)-2,3-dihydroxy-3-methylbutanoate + 0.599089 prot_G00953 => H2O, water + 3-Methyl-2-oxobutanoate | chloroplast | 4.2.1.9 | ATBur_0_3G33150 | -
(R)-2,3-Dihydroxy-3-methylpentanoate hydro-lyase | (R)-2,3-Dihydroxy-3-methylpentanoate + 0.599089 prot_G00953 => H2O, water + (S)-3-Methyl-2-oxopentanoic acid | chloroplast | 4.2.1.9 | ATBur_0_3G33150 | -

Subsystem: Valine, leucine and isoleucine biosynthesis